40545.0 (lanl/friendlyNets): Cysteine and methionine metabolism
Organism: Sutterella wadsworthensis
11 reactions and 11 genes.
The model file names no subsystems; reactions are grouped by the subsystem or pathway that their identifiers have in BiGG, VMH, KEGG or MetaCyc, so a group may be only a fragment of its pathway.

- Acetyl-CoA + L-Serine => CoA + O-Acetyl-L-serine in the cytosol. acetyl-CoA:L-serine O-acetyltransferase (EC 2.3.1.30), encoded by QQS90239.1.
- H2S + O-Acetyl-L-serine => Acetate + L-Cysteine in the cytosol. O3-acetyl-L-serine:hydrogen-sulfide 2-amino-2-carboxyethyltransferase (EC 2.5.1.47, 2.5.1.65), encoded by QQS89603.1 or QQS90811.1.
- 2-Oxoglutarate + L-Cysteine <=> Mercaptopyruvate + L-Glutamate in the cytosol. L-Cysteine:2-oxoglutarate aminotransferase (EC 2.6.1.1, 2.6.1.3), encoded by QQS88792.1 or QQS90429.1.
- Sulfite + Mercaptopyruvate => Pyruvate + H2S2O3 in the cytosol. 3-Mercaptopyruvate:cyanide sulfurtransferase (EC 2.8.1.2), no gene assigned.
- 5-Methylthioadenosine + Phosphate <=> Adenine + methylthioribose-1-phosphate in the cytosol. S-methyl-5'-thioadenosine:phosphate S-methyl-5-thio-alpha-D-ribosyl-transferase (EC 2.4.2.28), encoded by QQS88904.1.
- methylthioribose-1-phosphate <=> methylthioribulose-1-phosphate in the cytosol. 5-Methylthio-5-deoxy-D-ribose-1-phosphate ketol-isomerase (EC 5.3.1.23), encoded by QQS89669.1.
- Succinyl-CoA + L-Homoserine => O-Succinyl-L-homoserine + CoA in the cytosol. Succinyl-CoA:L-homoserine O-succinyltransferase (EC 2.3.1.46), encoded by QQS90506.1.
- L-Methionine S-oxide + trdrd => H2O + L-Methionine + trdox in the cytosol. L-methionine:oxidized-thioredoxin S-oxidoreductase (EC 1.8.4.13, 1.8.4.14), no gene assigned.
- H2O + ATP + L-Methionine => Phosphate + PPi + S-Adenosyl-L-methionine + H+ in the cytosol. ATP:L-methionine S-adenosyltransferase (EC 2.5.1.6), encoded by QQS89616.1.
- S-Adenosyl-L-methionine + Homocysteine => S-Adenosyl-homocysteine + L-Methionine + H+ in the cytosol. S-Adenosyl-L-methionine:L-homocysteine S-methyltransferase (EC 2.1.1.10), encoded by QQS90848.1.
- H2O + S-Adenosyl-homocysteine <=> Homocysteine + Adenosine in the cytosol. S-Adenosyl-L-homocysteine hydrolase (EC 3.3.1.1), encoded by QQS89614.1.

Genes: QQS90239.1, QQS90848.1, QQS89603.1, QQS90811.1, QQS89669.1, QQS88904.1, QQS89616.1, QQS88792.1, QQS90429.1, QQS89614.1, QQS90506.1